AGORA2 Lactobacillus plantarum UCMA 3037: Pyrimidine catabolism
Organism: Lactobacillus plantarum UCMA 3037
10 reactions and 10 genes.
Reactions are grouped by the subsystem they have in other AGORA2 strains.

- 2-Deoxy-5-hydroxymethylcytidine-5-diphosphate + ATP <-> 2-Deoxy-5-hydroxymethylcytidine-5-triphosphate + ADP in the cytoplasm. ATP:2-deoxy-5-hydroxymethylcytidine-5-diphosphate phosphotransferase, encoded by ndk [WP_003641831.1].
- Cytidine + H2O + H+ -> Ammonium + Uridine in the cytoplasm. Cytidine Deaminase (EC 3.5.4.5), encoded by H073_RS02700.
- phosphate + Uridine <-> alpha-D-Ribose 1-phosphate + uracil in the cytoplasm. Pyrimidine-Nucleoside Phosphorylase (Uracil) (EC 2.4.2.2, 2.4.2.3), encoded by H073_RS12365.
- dCMP + H2O + H+ -> dUMP + Ammonium in the cytoplasm. dCMP deaminase irreversible, encoded by H073_RS07040.
- Deoxycytidine + H2O + H+ -> Deoxyuridine + Ammonium in the cytoplasm. Deoxycytidine Deaminase (EC 3.5.4.5), encoded by H073_RS02700.
- 5,6-dihydrouracil + H2O -> N-carbamoyl-beta-alaninate + H+ in the cytoplasm. Dihydropyrimidinase (5, 6-Dihydrouracil) (EC 3.5.2.2), encoded by H073_RS04795.
- dUTP + H2O -> dUMP + H+ + Diphosphate in the cytoplasm. DUTP Diphosphatase (EC 3.6.1.-, 3.6.1.23, 3.6.1.9), encoded by H073_RS01220 or H073_RS06120 or WP_003645539.1.
- 5,6-dihydrouracil + NAD+ -> H+ + NADH + uracil in the cytoplasm. 5, 6-Dihydrouracil:NAD+ Oxidoreductase (EC 1.3.1.1), encoded by WP_003645966.1 or H073_RS09655.
- H+ + NADH + Thymine -> 5,6-dihydrothymine + NAD+ in the cytoplasm. 5, 6-Dihydrothymine:NAD+ Oxidoreductase (EC 1.3.1.1), encoded by WP_003645966.1 or H073_RS09655.
- 5,6-dihydrothymine + H2O -> 3-Ureidoisobutyrate + H+ in the cytoplasm. Dihydropyrimidinase (Dihydrothymine) (EC 3.5.2.2), encoded by H073_RS04795.

Genes: ndk, H073_RS02700, H073_RS07040, H073_RS04795, H073_RS01220, H073_RS06120, WP_003645539.1, H073_RS12365, WP_003645966.1, H073_RS09655